Fructose and mannose metabolism in Helcococcus kunzii
Subsystem of 40091.23 (emmamglass/Bacterial_Pathogens_GENRE_Database), a genome-scale metabolic model of Helcococcus kunzii. It holds 11 reactions and 33 genes.
The model file names no subsystems; reactions are grouped by the subsystem or pathway that their identifiers have in BiGG, VMH, KEGG or MetaCyc, so a group may be only a fragment of its pathway.
Gene identifiers with a prefix, such as cell:CBR65_03020, appear to be sequence matches in KEGG and can belong to other species.

- D-Mannose1-phosphate + GTP => GDP-mannose + PPi in the cytosol. Mannose-1-Phosphate Guanylyltransferase (EC 2.7.7.13), encoded by cell:CBR65_03020.
- D-Mannitol + Protein N-pros-phosphohistidine <=> 1-O-phosphonato-D-mannitol + Protein histidine in the cytosol. Protein-N(pai)-phosphohistidine:sugar N(pai)-phosphotransferase (EC 2.7.1.69), encoded by gst:HW35_11260 or lin:lin2929 or dat:HRM2_08670.
- beta-D-Mannose + Protein N-pros-phosphohistidine <=> D-mannose-6-phosphate + Protein histidine in the cytosol. Protein-N(pai)-phosphohistidine:sugar N(pai)-phosphotransferase (EC 2.7.1.69), encoded by lpq:AF91_15385 or bhud:A6A11_02830 or arf:AR1Y2_1249 or ciu:G4D55_06545 or lalw:BTM29_03550 or eft:M395_08275 or phx:KGNDJEFE_00343 or caer:CSV91_08550 or bcl:ABC4073 or apr:Apre_0201 or ciu:G4D55_06530 or ciu:G4D55_06540 or lzh:D1B17_12095 or lkl:DKL58_02530 or caer:CSV91_08800.
- D-mannose-6-phosphate <=> 6-O-phosphonato-beta-D-fructofuranose in the cytosol. D-mannose-6-phosphate aldose-ketose-isomerase (EC 5.3.1.8), encoded by cell:CBR65_03020 or phx:KGNDJEFE_02325.
- PPi + 6-O-phosphonato-beta-D-fructofuranose <=> Phosphate + H+ + 1,6-di-O-phosphonato-beta-D-fructofuranose in the cytosol. Diphosphate:Beta-D-Fructose-6-Phosphate 1-Phosphotransferase (EC 2.7.1.90), encoded by apr:Apre_1588.
- D-Mannose1-phosphate <=> D-mannose-6-phosphate in the cytosol. D-Mannose 6-phosphate 1,6-phosphomutase (EC 5.4.2.8), encoded by apr:Apre_0873.
- D-Fructose + Protein N-pros-phosphohistidine <=> D-fructose-1-phosphate + Protein histidine in the cytosol. Protein-N(pai)-phosphohistidine:sugar N(pai)-phosphotransferase (EC 2.7.1.69), encoded by apv:Apar_1119 or emu:EMQU_0464 or mhaq:WC39_04125 or acit:HPK19_08760.
- D-fructose-1-phosphate + ATP <=> D-fructose-1,6-bisphosphate + ADP + H+ in the cytosol. Fructose-1-Phosphate Kinase (EC 2.7.1.56), encoded by too:C7K38_08600 or apr:Apre_0435.
- D-fructose-1-phosphate <=> Glycerone-phosphate + D-Glyceraldehyde in the cytosol. D-Fructose 1-phosphate D-glyceraldehyde-3-phosphate-lyase (EC 4.1.2.13), encoded by cbar:PATL70BA_0638.
- D-Allose 6-phosphate <=> Allulose 6-phosphate in the cytosol. D-Allose-6-Phosphate Aldose-Ketose-Isomerase (EC 5.3.1.-), encoded by ess:ATZ33_15425 or abae:CL176_02015 or taz:TREAZ_2070.
- 1,4-beta-D-Mannan + H2O <=> 2 beta-D-Mannose in the cytosol. beta-D-mannan hydrolases (EC 3.2.1.25), encoded by pswu:SY83_21425.